Cardiolipin Biosynthesis CL(13:0/18:2(9Z,11Z)/18:2(9Z,11Z)/a-25:0) (SMP0269994)

Organism: Mus musculus
Category: Metabolite Pathway / Metabolic

Description:
Cardiolipin (CL) is an important component of the inner mitochondrial membrane where it constitutes about 20% of the total lipid composition. It is essential for the optimal function of numerous enzymes that are involved in mitochondrial energy metabolism (Wikipedia). Cardiolipin biosynthesis occurs mainly in the mitochondria, but there also exists an alternative synthesis route for CDP-diacylglycerol that takes place in the endoplasmic reticulum. This second route may supplement this pathway. All membrane-localized enzymes are coloured dark green in the image. First, dihydroxyacetone phosphate (or glycerone phosphate) from glycolysis is used by the cytosolic enzyme glycerol-3-phosphate dehydrogenase [NAD(+)] to synthesize sn-glycerol 3-phosphate. Second, the mitochondrial outer membrane enzyme glycerol-3-phosphate acyltransferase esterifies an acyl-group to the sn-1 position of sn-glycerol 3-phosphate to form 1-acyl-sn-glycerol 3-phosphate (lysophosphatidic acid or LPA). Third, the enzyme 1-acyl-sn-glycerol-3-phosphate acyltransferase converts LPA into phosphatidic acid (PA or 1,2-diacyl-sn-glycerol 3-phosphate) by esterifying an acyl-group to the sn-2 position of the glycerol backbone. PA is then transferred to the inner mitochondrial membrane to continue cardiolipin synthesis. Fourth, magnesium-dependent phosphatidate cytidylyltransferase catalyzes the conversion of PA into CDP-diacylglycerol. Fifth, CDP-diacylglycerol--glycerol-3-phosphate 3-phosphatidyltransferase synthesizes phosphatidylglycerophosphate (PGP). Sixth, phosphatidylglycerophosphatase and protein-tyrosine phosphatase dephosphorylates PGP to form phosphatidylglycerol (PG). Last, cardiolipin synthase catalyzes the synthesis of cardiolipin by transferring a phosphatidyl group from a second CDP-diacylglycerol to PG. It requires a divalent metal cation cofactor.

References:
PMID 3027100, PMID 3755721, PMID 3015943, PMID 1721057, PMID 16682971, PMID 16141072